Transport in Saccharomyces cerevisiae S288C (part 29 of 50)
Subsystem of modelSCE_COL (edkerk/pcSecYeastSpecies), a genome-scale metabolic model of Saccharomyces cerevisiae S288C. It holds 9744 reactions and 290 genes.
The model file names no subsystems; reactions are grouped by the subsystem or pathway that their identifiers have in BiGG, VMH, KEGG or MetaCyc, so a group may be only a fragment of its pathway.

reaction | equation | compartment | EC | gene rule | PMID
r_1166_13_complex_formation | YJL219W_folding [cell envelope] → r_1166_13_complex [cytoplasm] | several | - | - | -
r_1910_11_fwd_complex_formation | YJL219W_folding [cell envelope] → r_1910_11_fwd_complex [cytoplasm] | several | - | - | -
r_1910_11_rvs_complex_formation | YJL219W_folding [cell envelope] → r_1910_11_rvs_complex [cytoplasm] | several | - | - | -
r_4395_11_fwd_complex_formation | YJL219W_folding [cell envelope] → r_4395_11_fwd_complex [cytoplasm] | several | - | - | -
r_4395_11_rvs_complex_formation | YJL219W_folding [cell envelope] → r_4395_11_rvs_complex [cytoplasm] | several | - | - | -
YJR001W_Post_translation_PSTA_sec_BIP_NEFS_complex | 15 H2O [cytoplasm] + 15 ATP [cytoplasm] + YJR001W_translocate_3 [cytoplasm] → 15 H+ [cytoplasm] + 15 phosphate [cytoplasm] + 15 ADP [cytoplasm] + YJR001W [endoplasmic reticulum] | several | - | - | -
YJR001W_ERADL_sec_Sbh1p_Sss1p_Ssh1p_Cdc48p_Ubx2p_Ufd1p_Npl4p_complex: YJR001W_Survaliancecplx formation of misfoled protein_Yos9p_Hrd1p_Hrd3p | 8 Ubiquitin_for_Transfer [cytoplasm] + YJR001W_misf_G5 [endoplasmic reticulum] → 8 Ubiquitin [cytoplasm] + YJR001W_misf_G6 [cytoplasm] | several | - | - | -
YJR001W_COPII_ERGL_sec_Sec13p_Sec31p_Sec16p_Sed4p_Sec5p_Sec17p_complex: YJR001W_COPII_common_ERGLA_Sec12p_Sar1p_Sec23p_Sec24p_Erv29p COPII formation | YJR001W_COP_coated [endoplasmic reticulum] → YJR001W_COP_coated [cytoplasm] | several | - | - | -
YJR001W_COPII_ERGL_sec_Ypt1p_Uso1p_bug1p_Bet3p_Bet5p_Trs20p_Trs23p_Trs31p_Trs33p_complex: YJR001W_COPII_common_ERGLA_Ypt1p_Uso1p_bug1p_Bet3p_Bet5p_Trs20p_Trs23p_Trs31p_Trs33p COPII fusion | H2O [cytoplasm] + GTP [cytoplasm] + YJR001W_COP_coated [cytoplasm] → H+ [cytoplasm] + phosphate [cytoplasm] + GDP [cytoplasm] + YJR001W [Golgi] | several | - | - | -
YJR001W_ALPtransport_sec_Apl6p_Aps3p_Apm3p_Apl5p_Vam3p_Clc1p_Chc1p_Arf1p_Swa2p_Vps1p_complex: YJR001W_mature_Direct vacuol transit pathway_Apl6p_Aps3p_Apm3p_Apl5p_Vam3p_Clc1p_Chc1p_Arf1p_Swa2p_Vps1p | 4 H2O [cytoplasm] + 4 GTP [cytoplasm] + YJR001W_mature [Golgi] → 4 H+ [cytoplasm] + 4 phosphate [cytoplasm] + 4 GDP [cytoplasm] + YJR001W_folding [vacuolar membrane] | several | - | - | -
r_1187_complex_formation | YJR001W_folding [vacuolar membrane] → r_1187_complex [cytoplasm] | several | - | - | -
r_1197_complex_formation | YJR001W_folding [vacuolar membrane] → r_1197_complex [cytoplasm] | several | - | - | -
r_1203_complex_formation | YJR001W_folding [vacuolar membrane] → r_1203_complex [cytoplasm] | several | - | - | -
r_1209_complex_formation | YJR001W_folding [vacuolar membrane] → r_1209_complex [cytoplasm] | several | - | - | -
r_1221_2_complex_formation | YJR001W_folding [vacuolar membrane] → r_1221_2_complex [cytoplasm] | several | - | - | -
YJR013W_co_translation_TC_sec_SPC_complex: YJR013W Signal peptidase | H2O [cytoplasm] + YJR013W_translocate_3 [cytoplasm] → YJR013W [endoplasmic reticulum] + YJR013W_sp [endoplasmic reticulum] | several | - | - | -
YJR013W_export_sp_to_c: YJR013W_export sp to cytosol | YJR013W_sp [endoplasmic reticulum] → YJR013W_sp [cytoplasm] | several | - | - | -
YJR013W_GPIRII_sec_Bst1p_complex: YJR013W_GPI_removes the acyl chain from the inositol_Bst1p | YJR013W_GPI_G1 [endoplasmic reticulum] → palmitate [endoplasmic reticulum membrane] + YJR013W_GPI_G2 [endoplasmic reticulum] | several | - | - | -
YJR013W_ERADM_sec_Sbh1p_Sss1p_Ssh1p_Cdc48p_Ubx2p_Ufd1p_Npl4p_complex: YJR013W GPI G6 ERADM sec Sbh1p Sss1p Ssh1p Cdc48p Ubx2p Ufd1p Npl4p complex | 8 Ubiquitin_for_Transfer [cytoplasm] + YJR013W_GPI_G6_misf_G5 [endoplasmic reticulum] → 8 Ubiquitin [cytoplasm] + YJR013W_GPI_G6_misf_G6 [cytoplasm] | several | - | - | -
YJR013W_COPII_ERGL_sec_Sec13p_Sec31p_Sec16p_Sed4p_Sec5p_Sec17p_complex: YJR013W_GPI_G6_COPII_GPI_ERGLB_Sec13p_Sec31p_Sec16p_Sed4p_Sec5p_Sec17p COPII formation | YJR013W_GPI_G6_GPI_G1_COP [endoplasmic reticulum] → YJR013W_GPI_G6_GPI_G2_COP [cytoplasm] | several | - | - | -
YJR013W_COPII_ERGL_sec_Ypt1p_Uso1p_bug1p_Bet3p_Bet5p_Trs20p_Trs23p_Trs31p_Trs33p_complex: YJR013W_GPI_G6_COPII_GPI_ERGLB_Ypt1p_Uso1p_bug1p_Bet3p_Bet5p_Trs20p_Trs23p_Trs31p_Trs33p COPII fusion | H2O [cytoplasm] + GTP [cytoplasm] + YJR013W_GPI_G6_GPI_G2_COP [cytoplasm] → H+ [cytoplasm] + phosphate [cytoplasm] + GDP [cytoplasm] + YJR013W_GPI_G6 [Golgi] | several | - | - | -
YJR013W_GLER_COPI_formation_sec_Arf1p_Gea1p_Gea2p_Rer1p_Erd2p_Cop1p_Sec26p_Sec27p_Sec21p_Ret2p_Sec28p_Ret3p_complex: YJR013W GPI G6 mature GLER COPI formation Arf1p Gea1p Gea2p Rer1p Erd2p Cop1p Sec26p Sec27p Sec21p Ret2p Sec28p Ret3p | 2 H2O [cytoplasm] + 2 GTP [cytoplasm] + YJR013W_GPI_G6_mature [Golgi] → 2 H+ [cytoplasm] + 2 phosphate [cytoplasm] + 2 GDP [cytoplasm] + YJR013W_GPI_G6_mature_COPI_G1 [cytoplasm] | several | - | - | -
YJR013W_GLER_COPI_uncoating_and_fission_sec_Rer1p_Ret2p_Cop1p_Sec27p_Sec21p_Bet1p_complex: YJR013W GPI G6 mature GLER COPI uncoating and fission Rer1p Ret2p Cop1p Sec27p Sec21p Bet1p | YJR013W_GPI_G6_mature_COPI_G1 [cytoplasm] → YJR013W_mature [endoplasmic reticulum] | several | - | - | -
YJR013W_GLER3_Final_demand: YJR013W_GPI_G6_mature_GLER3_final demand | YJR013W_mature [endoplasmic reticulum] → YJR013W_folding [endoplasmic reticulum membrane] | several | - | - | -
YJR016C_importing_m: Importing YJR016C into m | YJR016C_peptide [cytoplasm] → YJR016C_peptide [mitochondrion] | several | - | - | -
YJR016C_subunit_export_m: export YJR016C subunit from m | YJR016C_subunit [mitochondrion] → YJR016C_subunit [cytoplasm] | several | - | - | -
YJR019C_importing_m: Importing YJR019C into m | YJR019C_peptide [cytoplasm] → YJR019C_peptide [mitochondrion] | several | - | - | -
YJR019C_subunit_export_m: export YJR019C subunit from m | YJR019C_subunit [mitochondrion] → YJR019C_subunit [cytoplasm] | several | - | - | -
YJR040W_Post_translation_PSTA_sec_BIP_NEFS_complex | 20 H2O [cytoplasm] + 20 ATP [cytoplasm] + YJR040W_translocate_3 [cytoplasm] → 20 H+ [cytoplasm] + 20 phosphate [cytoplasm] + 20 ADP [cytoplasm] + YJR040W [endoplasmic reticulum] | several | - | - | -
YJR040W_ERADL_sec_Sbh1p_Sss1p_Ssh1p_Cdc48p_Ubx2p_Ufd1p_Npl4p_complex: YJR040W_Survaliancecplx formation of misfoled protein_Yos9p_Hrd1p_Hrd3p | 8 Ubiquitin_for_Transfer [cytoplasm] + YJR040W_misf_G5 [endoplasmic reticulum] → 8 Ubiquitin [cytoplasm] + YJR040W_misf_G6 [cytoplasm] | several | - | - | -
YJR040W_COPII_ERGL_sec_Sec13p_Sec31p_Sec16p_Sed4p_Sec5p_Sec17p_complex: YJR040W_COPII_common_ERGLA_Sec12p_Sar1p_Sec23p_Sec24p_Erv29p COPII formation | YJR040W_COP_coated [endoplasmic reticulum] → YJR040W_COP_coated [cytoplasm] | several | - | - | -
YJR040W_COPII_ERGL_sec_Ypt1p_Uso1p_bug1p_Bet3p_Bet5p_Trs20p_Trs23p_Trs31p_Trs33p_complex: YJR040W_COPII_common_ERGLA_Ypt1p_Uso1p_bug1p_Bet3p_Bet5p_Trs20p_Trs23p_Trs31p_Trs33p COPII fusion | H2O [cytoplasm] + GTP [cytoplasm] + YJR040W_COP_coated [cytoplasm] → H+ [cytoplasm] + phosphate [cytoplasm] + GDP [cytoplasm] + YJR040W [Golgi] | several | - | - | -
YJR040W_LDSV_sec_Arf1p_Sec3p_Sec5p_Sec6p_Sec8p_Sec10p_Sec15p_Exo70p_Exo84p_Sec4p_Chc1p_Clc1p_complex: YJR040W mature LDSV Arf1p Sec3p Sec5p Sec6p Sec8p Sec10p Sec15p Exo70p Exo84p Sec4p Chc1p Clc1p | H2O [cytoplasm] + GTP [cytoplasm] + YJR040W_mature [Golgi] → H+ [cytoplasm] + phosphate [cytoplasm] + GDP [cytoplasm] + YJR040W_folding [cell envelope] | several | - | - | -
r_4263_fwd_complex_formation | YJR040W_folding [cell envelope] → r_4263_fwd_complex [cytoplasm] | several | - | - | -
r_4263_rvs_complex_formation | YJR040W_folding [cell envelope] → r_4263_rvs_complex [cytoplasm] | several | - | - | -
YJR048W_importing_m: Importing YJR048W into m | YJR048W_peptide [cytoplasm] → YJR048W_peptide [mitochondrion] | several | - | - | -
YJR048W_subunit_export_m: export YJR048W subunit from m | YJR048W_subunit [mitochondrion] → YJR048W_subunit [cytoplasm] | several | - | - | -
YJR051W_importing_m: Importing YJR051W into m | YJR051W_peptide [cytoplasm] → YJR051W_peptide [mitochondrion] | several | - | - | -
YJR051W_subunit_export_m: export YJR051W subunit from m | YJR051W_subunit [mitochondrion] → YJR051W_subunit [cytoplasm] | several | - | - | -
YJR057W_importing_n: Importing YJR057W into n | YJR057W_peptide [cytoplasm] → YJR057W_peptide [nucleus] | several | - | - | -
YJR057W_subunit_export_n: export YJR057W subunit from n | YJR057W_subunit [nucleus] → YJR057W_subunit [cytoplasm] | several | - | - | -
YJR073C_Post_translation_PSTA_sec_BIP_NEFS_complex | 5 H2O [cytoplasm] + 5 ATP [cytoplasm] + YJR073C_translocate_3 [cytoplasm] → 5 H+ [cytoplasm] + 5 phosphate [cytoplasm] + 5 ADP [cytoplasm] + YJR073C [endoplasmic reticulum] | several | - | - | -
YJR073C_ERADL_sec_Sbh1p_Sss1p_Ssh1p_Cdc48p_Ubx2p_Ufd1p_Npl4p_complex: YJR073C_Survaliancecplx formation of misfoled protein_Yos9p_Hrd1p_Hrd3p | 8 Ubiquitin_for_Transfer [cytoplasm] + YJR073C_misf_G5 [endoplasmic reticulum] → 8 Ubiquitin [cytoplasm] + YJR073C_misf_G6 [cytoplasm] | several | - | - | -
YJR073C_COPII_ERGL_sec_Sec13p_Sec31p_Sec16p_Sed4p_Sec5p_Sec17p_complex: YJR073C_COPII_common_ERGLA_Sec12p_Sar1p_Sec23p_Sec24p_Erv29p COPII formation | YJR073C_COP_coated [endoplasmic reticulum] → YJR073C_COP_coated [cytoplasm] | several | - | - | -
YJR073C_COPII_ERGL_sec_Ypt1p_Uso1p_bug1p_Bet3p_Bet5p_Trs20p_Trs23p_Trs31p_Trs33p_complex: YJR073C_COPII_common_ERGLA_Ypt1p_Uso1p_bug1p_Bet3p_Bet5p_Trs20p_Trs23p_Trs31p_Trs33p COPII fusion | H2O [cytoplasm] + GTP [cytoplasm] + YJR073C_COP_coated [cytoplasm] → H+ [cytoplasm] + phosphate [cytoplasm] + GDP [cytoplasm] + YJR073C [Golgi] | several | - | - | -
YJR073C_LDSV_sec_Arf1p_Sec3p_Sec5p_Sec6p_Sec8p_Sec10p_Sec15p_Exo70p_Exo84p_Sec4p_Chc1p_Clc1p_complex: YJR073C mature LDSV Arf1p Sec3p Sec5p Sec6p Sec8p Sec10p Sec15p Exo70p Exo84p Sec4p Chc1p Clc1p | H2O [cytoplasm] + GTP [cytoplasm] + YJR073C_mature [Golgi] → H+ [cytoplasm] + phosphate [cytoplasm] + GDP [cytoplasm] + YJR073C_folding [cell envelope] | several | - | - | -
r_2488_2_complex_formation | YJR073C_folding [cell envelope] → r_2488_2_complex [cytoplasm] | several | - | - | -
r_2489_2_complex_formation | YJR073C_folding [cell envelope] → r_2489_2_complex [cytoplasm] | several | - | - | -
r_2490_2_complex_formation | YJR073C_folding [cell envelope] → r_2490_2_complex [cytoplasm] | several | - | - | -
r_2491_2_complex_formation | YJR073C_folding [cell envelope] → r_2491_2_complex [cytoplasm] | several | - | - | -
r_2492_2_complex_formation | YJR073C_folding [cell envelope] → r_2492_2_complex [cytoplasm] | several | - | - | -
r_2493_2_complex_formation | YJR073C_folding [cell envelope] → r_2493_2_complex [cytoplasm] | several | - | - | -
r_2494_2_complex_formation | YJR073C_folding [cell envelope] → r_2494_2_complex [cytoplasm] | several | - | - | -
r_2495_2_complex_formation | YJR073C_folding [cell envelope] → r_2495_2_complex [cytoplasm] | several | - | - | -
r_2496_complex_formation | YJR073C_folding [cell envelope] → r_2496_complex [cytoplasm] | several | - | - | -
r_2497_complex_formation | YJR073C_folding [cell envelope] → r_2497_complex [cytoplasm] | several | - | - | -
r_2498_complex_formation | YJR073C_folding [cell envelope] → r_2498_complex [cytoplasm] | several | - | - | -
r_2499_complex_formation | YJR073C_folding [cell envelope] → r_2499_complex [cytoplasm] | several | - | - | -
r_2500_complex_formation | YJR073C_folding [cell envelope] → r_2500_complex [cytoplasm] | several | - | - | -
r_2501_complex_formation | YJR073C_folding [cell envelope] → r_2501_complex [cytoplasm] | several | - | - | -
r_2502_complex_formation | YJR073C_folding [cell envelope] → r_2502_complex [cytoplasm] | several | - | - | -
r_2503_complex_formation | YJR073C_folding [cell envelope] → r_2503_complex [cytoplasm] | several | - | - | -
r_2504_complex_formation | YJR073C_folding [cell envelope] → r_2504_complex [cytoplasm] | several | - | - | -
r_2505_complex_formation | YJR073C_folding [cell envelope] → r_2505_complex [cytoplasm] | several | - | - | -
r_2506_complex_formation | YJR073C_folding [cell envelope] → r_2506_complex [cytoplasm] | several | - | - | -
r_2507_complex_formation | YJR073C_folding [cell envelope] → r_2507_complex [cytoplasm] | several | - | - | -
r_2508_complex_formation | YJR073C_folding [cell envelope] → r_2508_complex [cytoplasm] | several | - | - | -
r_2509_complex_formation | YJR073C_folding [cell envelope] → r_2509_complex [cytoplasm] | several | - | - | -
r_2510_complex_formation | YJR073C_folding [cell envelope] → r_2510_complex [cytoplasm] | several | - | - | -
r_2511_complex_formation | YJR073C_folding [cell envelope] → r_2511_complex [cytoplasm] | several | - | - | -
YJR077C_importing_m: Importing YJR077C into m | YJR077C_peptide [cytoplasm] → YJR077C_peptide [mitochondrion] | several | - | - | -
YJR077C_subunit_export_m: export YJR077C subunit from m | YJR077C_subunit [mitochondrion] → YJR077C_subunit [cytoplasm] | several | - | - | -
YJR095W_importing_m: Importing YJR095W into m | YJR095W_peptide [cytoplasm] → YJR095W_peptide [mitochondrion] | several | - | - | -
YJR095W_subunit_export_m: export YJR095W subunit from m | YJR095W_subunit [mitochondrion] → YJR095W_subunit [cytoplasm] | several | - | - | -
YJR104C_Post_translation_PSTA_sec_BIP_NEFS_complex | 4 H2O [cytoplasm] + 4 ATP [cytoplasm] + YJR104C_translocate_3 [cytoplasm] → 4 H+ [cytoplasm] + 4 phosphate [cytoplasm] + 4 ADP [cytoplasm] + YJR104C [endoplasmic reticulum] | several | - | - | -
YJR104C_ERADL_sec_Sbh1p_Sss1p_Ssh1p_Cdc48p_Ubx2p_Ufd1p_Npl4p_complex: YJR104C_DSB_Survaliancecplx formation of misfoled protein_Yos9p_Hrd1p_Hrd3p | 8 Ubiquitin_for_Transfer [cytoplasm] + YJR104C_DSB_misf_G5 [endoplasmic reticulum] → 8 Ubiquitin [cytoplasm] + YJR104C_DSB_misf_G6 [cytoplasm] | several | - | - | -
YJR104C_COPII_ERGL_sec_Sec13p_Sec31p_Sec16p_Sed4p_Sec5p_Sec17p_complex: YJR104C_DSB_COPII_common_ERGLA_Sec12p_Sar1p_Sec23p_Sec24p_Erv29p COPII formation | YJR104C_DSB_COP_coated [endoplasmic reticulum] → YJR104C_DSB_COP_coated [cytoplasm] | several | - | - | -
YJR104C_COPII_ERGL_sec_Ypt1p_Uso1p_bug1p_Bet3p_Bet5p_Trs20p_Trs23p_Trs31p_Trs33p_complex: YJR104C_DSB_COPII_common_ERGLA_Ypt1p_Uso1p_bug1p_Bet3p_Bet5p_Trs20p_Trs23p_Trs31p_Trs33p COPII fusion | H2O [cytoplasm] + GTP [cytoplasm] + YJR104C_DSB_COP_coated [cytoplasm] → H+ [cytoplasm] + phosphate [cytoplasm] + GDP [cytoplasm] + YJR104C_DSB [Golgi] | several | - | - | -
YJR104C_transportFromGolgiToOthercompartment: YJR104C DSB mature transportFromGolgiToOthercompartment | YJR104C_DSB_mature [Golgi] → YJR104C_folding [cytoplasm] | several | - | - | -
YJR105W_importing_n: Importing YJR105W into n | YJR105W_peptide [cytoplasm] → YJR105W_peptide [nucleus] | several | - | - | -
YJR105W_subunit_export_n: export YJR105W subunit from n | YJR105W_subunit [nucleus] → YJR105W_subunit [cytoplasm] | several | - | - | -
YJR121W_importing_m: Importing YJR121W into m | YJR121W_peptide [cytoplasm] → YJR121W_peptide [mitochondrion] | several | - | - | -
YJR121W_subunit_export_m: export YJR121W subunit from m | YJR121W_subunit [mitochondrion] → YJR121W_subunit [cytoplasm] | several | - | - | -
YJR131W_co_translation_TC_sec_SPC_complex: YJR131W Signal peptidase | H2O [cytoplasm] + YJR131W_translocate_3 [cytoplasm] → YJR131W [endoplasmic reticulum] + YJR131W_sp [endoplasmic reticulum] | several | - | - | -
YJR131W_export_sp_to_c: YJR131W_export sp to cytosol | YJR131W_sp [endoplasmic reticulum] → YJR131W_sp [cytoplasm] | several | - | - | -
YJR131W_ERADM_sec_Sbh1p_Sss1p_Ssh1p_Cdc48p_Ubx2p_Ufd1p_Npl4p_complex: YJR131W DSB M9 ERADM sec Sbh1p Sss1p Ssh1p Cdc48p Ubx2p Ufd1p Npl4p complex | 8 Ubiquitin_for_Transfer [cytoplasm] + YJR131W_DSB_M9_misf_G5 [endoplasmic reticulum] → 8 Ubiquitin [cytoplasm] + YJR131W_DSB_M9_misf_G6 [cytoplasm] | several | - | - | -
YJR131W_ERAD7A_sec_Dsk2p_Rad23p_Png1p_Uba1p_complex: YJR131W DSB M9 ERAD sec Dsk2p Rad23p Png1p Uba1p complex | YJR131W_DSB_M9_misf_G6 [cytoplasm] → 6 N-acetyl-alpha-D-glucosamine 1-phosphate [cytoplasm] + 21 D-mannose [endoplasmic reticulum] + YJR131W_misfolding [cytoplasm] | several | - | - | -
YJR131W_COPII_ERGL_sec_Sec13p_Sec31p_Sec16p_Sed4p_Sec5p_Sec17p_complex: YJR131W_DSB_M8_COPII_common_ERGLA_Sec12p_Sar1p_Sec23p_Sec24p_Erv29p COPII formation | YJR131W_DSB_M8_COP_coated [endoplasmic reticulum] → YJR131W_DSB_M8_COP_coated [cytoplasm] | several | - | - | -
YJR131W_COPII_ERGL_sec_Ypt1p_Uso1p_bug1p_Bet3p_Bet5p_Trs20p_Trs23p_Trs31p_Trs33p_complex: YJR131W_DSB_M8_COPII_common_ERGLA_Ypt1p_Uso1p_bug1p_Bet3p_Bet5p_Trs20p_Trs23p_Trs31p_Trs33p COPII fusion | H2O [cytoplasm] + GTP [cytoplasm] + YJR131W_DSB_M8_COP_coated [cytoplasm] → H+ [cytoplasm] + phosphate [cytoplasm] + GDP [cytoplasm] + YJR131W_DSB_M8 [Golgi] | several | - | - | -
YJR131W_GLER_COPI_formation_sec_Arf1p_Gea1p_Gea2p_Rer1p_Erd2p_Cop1p_Sec26p_Sec27p_Sec21p_Ret2p_Sec28p_Ret3p_complex: YJR131W DSB M8 GNG G4 mature GLER COPI formation Arf1p Gea1p Gea2p Rer1p Erd2p Cop1p Sec26p Sec27p Sec21p Ret2p Sec28p Ret3p | 2 H2O [cytoplasm] + 2 GTP [cytoplasm] + YJR131W_DSB_M8_GNG_G4_mature [Golgi] → 2 H+ [cytoplasm] + 2 phosphate [cytoplasm] + 2 GDP [cytoplasm] + YJR131W_DSB_M8_GNG_G4_mature_COPI_G1 [cytoplasm] | several | - | - | -
YJR131W_GLER_COPI_uncoating_and_fission_sec_Rer1p_Ret2p_Cop1p_Sec27p_Sec21p_Bet1p_complex: YJR131W DSB M8 GNG G4 mature GLER COPI uncoating and fission Rer1p Ret2p Cop1p Sec27p Sec21p Bet1p | YJR131W_DSB_M8_GNG_G4_mature_COPI_G1 [cytoplasm] → YJR131W_mature [endoplasmic reticulum] | several | - | - | -
YJR131W_GLER3_Final_demand: YJR131W_DSB_M8_GNG_G4_mature_GLER3_final demand | YJR131W_mature [endoplasmic reticulum] → YJR131W_folding [endoplasmic reticulum membrane] | several | - | - | -
r_4271_1_fwd_complex_formation | YJR131W_folding [endoplasmic reticulum membrane] → r_4271_1_fwd_complex [cytoplasm] | several | - | - | -
r_4271_1_rvs_complex_formation | YJR131W_folding [endoplasmic reticulum membrane] → r_4271_1_rvs_complex [cytoplasm] | several | - | - | -
r_4272_1_fwd_complex_formation | YJR131W_folding [endoplasmic reticulum membrane] → r_4272_1_fwd_complex [cytoplasm] | several | - | - | -
r_4272_1_rvs_complex_formation | YJR131W_folding [endoplasmic reticulum membrane] → r_4272_1_rvs_complex [cytoplasm] | several | - | - | -
YJR139C_importing_n: Importing YJR139C into n | YJR139C_peptide [cytoplasm] → YJR139C_peptide [nucleus] | several | - | - | -
YJR139C_subunit_export_n: export YJR139C subunit from n | YJR139C_subunit [nucleus] → YJR139C_subunit [cytoplasm] | several | - | - | -
YJR143C_Post_translation_PSTA_sec_BIP_NEFS_complex | 19 H2O [cytoplasm] + 19 ATP [cytoplasm] + YJR143C_translocate_3 [cytoplasm] → 19 H+ [cytoplasm] + 19 phosphate [cytoplasm] + 19 ADP [cytoplasm] + YJR143C [endoplasmic reticulum] | several | - | - | -
YJR143C_ERADM_sec_Sbh1p_Sss1p_Ssh1p_Cdc48p_Ubx2p_Ufd1p_Npl4p_complex: YJR143C M9 ERADM sec Sbh1p Sss1p Ssh1p Cdc48p Ubx2p Ufd1p Npl4p complex | 8 Ubiquitin_for_Transfer [cytoplasm] + YJR143C_M9_misf_G5 [endoplasmic reticulum] → 8 Ubiquitin [cytoplasm] + YJR143C_M9_misf_G6 [cytoplasm] | several | - | - | -
YJR143C_ERAD7A_sec_Dsk2p_Rad23p_Png1p_Uba1p_complex: YJR143C M9 ERAD sec Dsk2p Rad23p Png1p Uba1p complex | YJR143C_M9_misf_G6 [cytoplasm] → 2 N-acetyl-alpha-D-glucosamine 1-phosphate [cytoplasm] + 7 D-mannose [endoplasmic reticulum] + YJR143C_misfolding [cytoplasm] | several | - | - | -
YJR143C_COPII_ERGL_sec_Sec13p_Sec31p_Sec16p_Sed4p_Sec5p_Sec17p_complex: YJR143C_M8_COPII_common_ERGLA_Sec12p_Sar1p_Sec23p_Sec24p_Erv29p COPII formation | YJR143C_M8_COP_coated [endoplasmic reticulum] → YJR143C_M8_COP_coated [cytoplasm] | several | - | - | -
YJR143C_COPII_ERGL_sec_Ypt1p_Uso1p_bug1p_Bet3p_Bet5p_Trs20p_Trs23p_Trs31p_Trs33p_complex: YJR143C_M8_COPII_common_ERGLA_Ypt1p_Uso1p_bug1p_Bet3p_Bet5p_Trs20p_Trs23p_Trs31p_Trs33p COPII fusion | H2O [cytoplasm] + GTP [cytoplasm] + YJR143C_M8_COP_coated [cytoplasm] → H+ [cytoplasm] + phosphate [cytoplasm] + GDP [cytoplasm] + YJR143C_M8 [Golgi] | several | - | - | -
YJR143C_GLER_COPI_formation_sec_Arf1p_Gea1p_Gea2p_Rer1p_Erd2p_Cop1p_Sec26p_Sec27p_Sec21p_Ret2p_Sec28p_Ret3p_complex: YJR143C M8 GNG G4 mature GLER COPI formation Arf1p Gea1p Gea2p Rer1p Erd2p Cop1p Sec26p Sec27p Sec21p Ret2p Sec28p Ret3p | 2 H2O [cytoplasm] + 2 GTP [cytoplasm] + YJR143C_M8_GNG_G4_mature [Golgi] → 2 H+ [cytoplasm] + 2 phosphate [cytoplasm] + 2 GDP [cytoplasm] + YJR143C_M8_GNG_G4_mature_COPI_G1 [cytoplasm] | several | - | - | -
YJR143C_GLER_COPI_uncoating_and_fission_sec_Rer1p_Ret2p_Cop1p_Sec27p_Sec21p_Bet1p_complex: YJR143C M8 GNG G4 mature GLER COPI uncoating and fission Rer1p Ret2p Cop1p Sec27p Sec21p Bet1p | YJR143C_M8_GNG_G4_mature_COPI_G1 [cytoplasm] → YJR143C_mature [endoplasmic reticulum] | several | - | - | -
YJR143C_GLER3_Final_demand: YJR143C_M8_GNG_G4_mature_GLER3_final demand | YJR143C_mature [endoplasmic reticulum] → YJR143C_folding [endoplasmic reticulum membrane] | several | - | - | -
r_0362_3_complex_formation | YJR143C_folding [endoplasmic reticulum membrane] → r_0362_3_complex [cytoplasm] | several | - | - | -
YJR152W_Post_translation_PSTA_sec_BIP_NEFS_complex | 14 H2O [cytoplasm] + 14 ATP [cytoplasm] + YJR152W_translocate_3 [cytoplasm] → 14 H+ [cytoplasm] + 14 phosphate [cytoplasm] + 14 ADP [cytoplasm] + YJR152W [endoplasmic reticulum] | several | - | - | -
YJR152W_ERADL_sec_Sbh1p_Sss1p_Ssh1p_Cdc48p_Ubx2p_Ufd1p_Npl4p_complex: YJR152W_Survaliancecplx formation of misfoled protein_Yos9p_Hrd1p_Hrd3p | 8 Ubiquitin_for_Transfer [cytoplasm] + YJR152W_misf_G5 [endoplasmic reticulum] → 8 Ubiquitin [cytoplasm] + YJR152W_misf_G6 [cytoplasm] | several | - | - | -
YJR152W_COPII_ERGL_sec_Sec13p_Sec31p_Sec16p_Sed4p_Sec5p_Sec17p_complex: YJR152W_COPII_common_ERGLA_Sec12p_Sar1p_Sec23p_Sec24p_Erv29p COPII formation | YJR152W_COP_coated [endoplasmic reticulum] → YJR152W_COP_coated [cytoplasm] | several | - | - | -
YJR152W_COPII_ERGL_sec_Ypt1p_Uso1p_bug1p_Bet3p_Bet5p_Trs20p_Trs23p_Trs31p_Trs33p_complex: YJR152W_COPII_common_ERGLA_Ypt1p_Uso1p_bug1p_Bet3p_Bet5p_Trs20p_Trs23p_Trs31p_Trs33p COPII fusion | H2O [cytoplasm] + GTP [cytoplasm] + YJR152W_COP_coated [cytoplasm] → H+ [cytoplasm] + phosphate [cytoplasm] + GDP [cytoplasm] + YJR152W [Golgi] | several | - | - | -
YJR152W_LDSV_sec_Arf1p_Sec3p_Sec5p_Sec6p_Sec8p_Sec10p_Sec15p_Exo70p_Exo84p_Sec4p_Chc1p_Clc1p_complex: YJR152W mature LDSV Arf1p Sec3p Sec5p Sec6p Sec8p Sec10p Sec15p Exo70p Exo84p Sec4p Chc1p Clc1p | H2O [cytoplasm] + GTP [cytoplasm] + YJR152W_mature [Golgi] → H+ [cytoplasm] + phosphate [cytoplasm] + GDP [cytoplasm] + YJR152W_folding [cell envelope] | several | - | - | -
r_1113_complex_formation | YJR152W_folding [cell envelope] → r_1113_complex [cytoplasm] | several | - | - | -
r_4361_1_fwd_complex_formation | YJR152W_folding [cell envelope] → r_4361_1_fwd_complex [cytoplasm] | several | - | - | -
r_4361_1_rvs_complex_formation | YJR152W_folding [cell envelope] → r_4361_1_rvs_complex [cytoplasm] | several | - | - | -
r_4387_1_fwd_complex_formation | YJR152W_folding [cell envelope] → r_4387_1_fwd_complex [cytoplasm] | several | - | - | -
r_4387_1_rvs_complex_formation | YJR152W_folding [cell envelope] → r_4387_1_rvs_complex [cytoplasm] | several | - | - | -
r_4398_1_fwd_complex_formation | YJR152W_folding [cell envelope] → r_4398_1_fwd_complex [cytoplasm] | several | - | - | -
r_4398_1_rvs_complex_formation | YJR152W_folding [cell envelope] → r_4398_1_rvs_complex [cytoplasm] | several | - | - | -
r_4402_1_fwd_complex_formation | YJR152W_folding [cell envelope] → r_4402_1_fwd_complex [cytoplasm] | several | - | - | -
r_4402_1_rvs_complex_formation | YJR152W_folding [cell envelope] → r_4402_1_rvs_complex [cytoplasm] | several | - | - | -
r_4404_1_fwd_complex_formation | YJR152W_folding [cell envelope] → r_4404_1_fwd_complex [cytoplasm] | several | - | - | -
r_4404_1_rvs_complex_formation | YJR152W_folding [cell envelope] → r_4404_1_rvs_complex [cytoplasm] | several | - | - | -
r_4408_1_fwd_complex_formation | YJR152W_folding [cell envelope] → r_4408_1_fwd_complex [cytoplasm] | several | - | - | -
r_4408_1_rvs_complex_formation | YJR152W_folding [cell envelope] → r_4408_1_rvs_complex [cytoplasm] | several | - | - | -
r_4424_1_fwd_complex_formation | YJR152W_folding [cell envelope] → r_4424_1_fwd_complex [cytoplasm] | several | - | - | -
r_4424_1_rvs_complex_formation | YJR152W_folding [cell envelope] → r_4424_1_rvs_complex [cytoplasm] | several | - | - | -
r_4429_1_fwd_complex_formation | YJR152W_folding [cell envelope] → r_4429_1_fwd_complex [cytoplasm] | several | - | - | -
r_4429_1_rvs_complex_formation | YJR152W_folding [cell envelope] → r_4429_1_rvs_complex [cytoplasm] | several | - | - | -
r_4437_1_fwd_complex_formation | YJR152W_folding [cell envelope] → r_4437_1_fwd_complex [cytoplasm] | several | - | - | -
r_4437_1_rvs_complex_formation | YJR152W_folding [cell envelope] → r_4437_1_rvs_complex [cytoplasm] | several | - | - | -
r_4448_1_fwd_complex_formation | YJR152W_folding [cell envelope] → r_4448_1_fwd_complex [cytoplasm] | several | - | - | -
r_4448_1_rvs_complex_formation | YJR152W_folding [cell envelope] → r_4448_1_rvs_complex [cytoplasm] | several | - | - | -
r_4471_1_fwd_complex_formation | YJR152W_folding [cell envelope] → r_4471_1_fwd_complex [cytoplasm] | several | - | - | -
r_4471_1_rvs_complex_formation | YJR152W_folding [cell envelope] → r_4471_1_rvs_complex [cytoplasm] | several | - | - | -
r_4473_1_fwd_complex_formation | YJR152W_folding [cell envelope] → r_4473_1_fwd_complex [cytoplasm] | several | - | - | -
r_4473_1_rvs_complex_formation | YJR152W_folding [cell envelope] → r_4473_1_rvs_complex [cytoplasm] | several | - | - | -
YJR153W_co_translation_TC_sec_SPC_complex: YJR153W Signal peptidase | H2O [cytoplasm] + YJR153W_translocate_3 [cytoplasm] → YJR153W [endoplasmic reticulum] + YJR153W_sp [endoplasmic reticulum] | several | - | - | -
YJR153W_export_sp_to_c: YJR153W_export sp to cytosol | YJR153W_sp [endoplasmic reticulum] → YJR153W_sp [cytoplasm] | several | - | - | -
YJR153W_ERADL_sec_Sbh1p_Sss1p_Ssh1p_Cdc48p_Ubx2p_Ufd1p_Npl4p_complex: YJR153W_M9_Survaliancecplx formation of misfoled protein_Yos9p_Hrd1p_Hrd3p | 8 Ubiquitin_for_Transfer [cytoplasm] + YJR153W_M9_misf_G5 [endoplasmic reticulum] → 8 Ubiquitin [cytoplasm] + YJR153W_M9_misf_G6 [cytoplasm] | several | - | - | -
YJR153W_ERAD7A_sec_Dsk2p_Rad23p_Png1p_Uba1p_complex: YJR153W M9 ERAD sec Dsk2p Rad23p Png1p Uba1p complex | YJR153W_M9_misf_G6 [cytoplasm] → 4 N-acetyl-alpha-D-glucosamine 1-phosphate [cytoplasm] + 14 D-mannose [endoplasmic reticulum] + YJR153W_misfolding [cytoplasm] | several | - | - | -
YJR153W_COPII_ERGL_sec_Sec13p_Sec31p_Sec16p_Sed4p_Sec5p_Sec17p_complex: YJR153W_M8_COPII_common_ERGLA_Sec12p_Sar1p_Sec23p_Sec24p_Erv29p COPII formation | YJR153W_M8_COP_coated [endoplasmic reticulum] → YJR153W_M8_COP_coated [cytoplasm] | several | - | - | -
YJR153W_COPII_ERGL_sec_Ypt1p_Uso1p_bug1p_Bet3p_Bet5p_Trs20p_Trs23p_Trs31p_Trs33p_complex: YJR153W_M8_COPII_common_ERGLA_Ypt1p_Uso1p_bug1p_Bet3p_Bet5p_Trs20p_Trs23p_Trs31p_Trs33p COPII fusion | H2O [cytoplasm] + GTP [cytoplasm] + YJR153W_M8_COP_coated [cytoplasm] → H+ [cytoplasm] + phosphate [cytoplasm] + GDP [cytoplasm] + YJR153W_M8 [Golgi] | several | - | - | -
YJR153W_HDSVI_sec_Arf1p_Pep12p_Swa2p_Chc1p_Clc1p_Apl4p_Apl2p_Apm1p_Aps1p_complex: YJR153W M8 GNG G4 mature HDSVI Arf1p Pep12p Swa2p Chc1p Clc1p Apl4p Apl2p Apm1p Aps1p | H2O [cytoplasm] + GTP [cytoplasm] + YJR153W_M8_GNG_G4_mature [Golgi] → H+ [cytoplasm] + phosphate [cytoplasm] + GDP [cytoplasm] + YJR153W_M8_GNG_G4_mature [cell envelope] | several | - | - | -
YJR153W_HDSVII_sec_Vps1p_Chc1p_Clc1p_complex: YJR153W M8 GNG G4 mature HDSVII Vps1p Chc1p Clc1p | H2O [cytoplasm] + GTP [cytoplasm] + YJR153W_M8_GNG_G4_mature [cell envelope] → H+ [cytoplasm] + phosphate [cytoplasm] + GDP [cytoplasm] + YJR153W_folding [extracellular] | several | - | - | -
r_0365_complex_formation | YJR153W_folding [extracellular] → r_0365_complex [cytoplasm] | several | - | - | -
YJR158W_Post_translation_PSTA_sec_BIP_NEFS_complex | 14 H2O [cytoplasm] + 14 ATP [cytoplasm] + YJR158W_translocate_3 [cytoplasm] → 14 H+ [cytoplasm] + 14 phosphate [cytoplasm] + 14 ADP [cytoplasm] + YJR158W [endoplasmic reticulum] | several | - | - | -
YJR158W_ERADL_sec_Sbh1p_Sss1p_Ssh1p_Cdc48p_Ubx2p_Ufd1p_Npl4p_complex: YJR158W_Survaliancecplx formation of misfoled protein_Yos9p_Hrd1p_Hrd3p | 8 Ubiquitin_for_Transfer [cytoplasm] + YJR158W_misf_G5 [endoplasmic reticulum] → 8 Ubiquitin [cytoplasm] + YJR158W_misf_G6 [cytoplasm] | several | - | - | -
YJR158W_COPII_ERGL_sec_Sec13p_Sec31p_Sec16p_Sed4p_Sec5p_Sec17p_complex: YJR158W_COPII_common_ERGLA_Sec12p_Sar1p_Sec23p_Sec24p_Erv29p COPII formation | YJR158W_COP_coated [endoplasmic reticulum] → YJR158W_COP_coated [cytoplasm] | several | - | - | -
YJR158W_COPII_ERGL_sec_Ypt1p_Uso1p_bug1p_Bet3p_Bet5p_Trs20p_Trs23p_Trs31p_Trs33p_complex: YJR158W_COPII_common_ERGLA_Ypt1p_Uso1p_bug1p_Bet3p_Bet5p_Trs20p_Trs23p_Trs31p_Trs33p COPII fusion | H2O [cytoplasm] + GTP [cytoplasm] + YJR158W_COP_coated [cytoplasm] → H+ [cytoplasm] + phosphate [cytoplasm] + GDP [cytoplasm] + YJR158W [Golgi] | several | - | - | -
YJR158W_LDSV_sec_Arf1p_Sec3p_Sec5p_Sec6p_Sec8p_Sec10p_Sec15p_Exo70p_Exo84p_Sec4p_Chc1p_Clc1p_complex: YJR158W mature LDSV Arf1p Sec3p Sec5p Sec6p Sec8p Sec10p Sec15p Exo70p Exo84p Sec4p Chc1p Clc1p | H2O [cytoplasm] + GTP [cytoplasm] + YJR158W_mature [Golgi] → H+ [cytoplasm] + phosphate [cytoplasm] + GDP [cytoplasm] + YJR158W_folding [cell envelope] | several | - | - | -
r_1134_12_complex_formation | YJR158W_folding [cell envelope] → r_1134_12_complex [cytoplasm] | several | - | - | -
r_1139_12_complex_formation | YJR158W_folding [cell envelope] → r_1139_12_complex [cytoplasm] | several | - | - | -
r_1166_14_complex_formation | YJR158W_folding [cell envelope] → r_1166_14_complex [cytoplasm] | several | - | - | -
r_1717_3_fwd_complex_formation | YJR158W_folding [cell envelope] → r_1717_3_fwd_complex [cytoplasm] | several | - | - | -
r_1717_3_rvs_complex_formation | YJR158W_folding [cell envelope] → r_1717_3_rvs_complex [cytoplasm] | several | - | - | -
r_1908_3_fwd_complex_formation | YJR158W_folding [cell envelope] → r_1908_3_fwd_complex [cytoplasm] | several | - | - | -
r_1908_3_rvs_complex_formation | YJR158W_folding [cell envelope] → r_1908_3_rvs_complex [cytoplasm] | several | - | - | -
r_1910_12_fwd_complex_formation | YJR158W_folding [cell envelope] → r_1910_12_fwd_complex [cytoplasm] | several | - | - | -
r_1910_12_rvs_complex_formation | YJR158W_folding [cell envelope] → r_1910_12_rvs_complex [cytoplasm] | several | - | - | -
r_4395_12_fwd_complex_formation | YJR158W_folding [cell envelope] → r_4395_12_fwd_complex [cytoplasm] | several | - | - | -
r_4395_12_rvs_complex_formation | YJR158W_folding [cell envelope] → r_4395_12_rvs_complex [cytoplasm] | several | - | - | -
YJR160C_Post_translation_PSTA_sec_BIP_NEFS_complex | 15 H2O [cytoplasm] + 15 ATP [cytoplasm] + YJR160C_translocate_3 [cytoplasm] → 15 H+ [cytoplasm] + 15 phosphate [cytoplasm] + 15 ADP [cytoplasm] + YJR160C [endoplasmic reticulum] | several | - | - | -
YJR160C_ERADL_sec_Sbh1p_Sss1p_Ssh1p_Cdc48p_Ubx2p_Ufd1p_Npl4p_complex: YJR160C_Survaliancecplx formation of misfoled protein_Yos9p_Hrd1p_Hrd3p | 8 Ubiquitin_for_Transfer [cytoplasm] + YJR160C_misf_G5 [endoplasmic reticulum] → 8 Ubiquitin [cytoplasm] + YJR160C_misf_G6 [cytoplasm] | several | - | - | -
YJR160C_COPII_ERGL_sec_Sec13p_Sec31p_Sec16p_Sed4p_Sec5p_Sec17p_complex: YJR160C_COPII_common_ERGLA_Sec12p_Sar1p_Sec23p_Sec24p_Erv29p COPII formation | YJR160C_COP_coated [endoplasmic reticulum] → YJR160C_COP_coated [cytoplasm] | several | - | - | -
YJR160C_COPII_ERGL_sec_Ypt1p_Uso1p_bug1p_Bet3p_Bet5p_Trs20p_Trs23p_Trs31p_Trs33p_complex: YJR160C_COPII_common_ERGLA_Ypt1p_Uso1p_bug1p_Bet3p_Bet5p_Trs20p_Trs23p_Trs31p_Trs33p COPII fusion | H2O [cytoplasm] + GTP [cytoplasm] + YJR160C_COP_coated [cytoplasm] → H+ [cytoplasm] + phosphate [cytoplasm] + GDP [cytoplasm] + YJR160C [Golgi] | several | - | - | -
YJR160C_LDSV_sec_Arf1p_Sec3p_Sec5p_Sec6p_Sec8p_Sec10p_Sec15p_Exo70p_Exo84p_Sec4p_Chc1p_Clc1p_complex: YJR160C mature LDSV Arf1p Sec3p Sec5p Sec6p Sec8p Sec10p Sec15p Exo70p Exo84p Sec4p Chc1p Clc1p | H2O [cytoplasm] + GTP [cytoplasm] + YJR160C_mature [Golgi] → H+ [cytoplasm] + phosphate [cytoplasm] + GDP [cytoplasm] + YJR160C_folding [cell envelope] | several | - | - | -
r_1166_15_complex_formation | YJR160C_folding [cell envelope] → r_1166_15_complex [cytoplasm] | several | - | - | -
r_1227_4_complex_formation | YJR160C_folding [cell envelope] → r_1227_4_complex [cytoplasm] | several | - | - | -
YKL004W_Post_translation_PSTA_sec_BIP_NEFS_complex | 10 H2O [cytoplasm] + 10 ATP [cytoplasm] + YKL004W_translocate_3 [cytoplasm] → 10 H+ [cytoplasm] + 10 phosphate [cytoplasm] + 10 ADP [cytoplasm] + YKL004W [endoplasmic reticulum] | several | - | - | -
YKL004W_ERADL_sec_Sbh1p_Sss1p_Ssh1p_Cdc48p_Ubx2p_Ufd1p_Npl4p_complex: YKL004W_M9_Survaliancecplx formation of misfoled protein_Yos9p_Hrd1p_Hrd3p | 8 Ubiquitin_for_Transfer [cytoplasm] + YKL004W_M9_misf_G5 [endoplasmic reticulum] → 8 Ubiquitin [cytoplasm] + YKL004W_M9_misf_G6 [cytoplasm] | several | - | - | -
YKL004W_ERAD7A_sec_Dsk2p_Rad23p_Png1p_Uba1p_complex: YKL004W M9 ERAD sec Dsk2p Rad23p Png1p Uba1p complex | YKL004W_M9_misf_G6 [cytoplasm] → 2 N-acetyl-alpha-D-glucosamine 1-phosphate [cytoplasm] + 7 D-mannose [endoplasmic reticulum] + YKL004W_misfolding [cytoplasm] | several | - | - | -
YKL004W_COPII_ERGL_sec_Sec13p_Sec31p_Sec16p_Sed4p_Sec5p_Sec17p_complex: YKL004W_M8_COPII_common_ERGLA_Sec12p_Sar1p_Sec23p_Sec24p_Erv29p COPII formation | YKL004W_M8_COP_coated [endoplasmic reticulum] → YKL004W_M8_COP_coated [cytoplasm] | several | - | - | -
YKL004W_COPII_ERGL_sec_Ypt1p_Uso1p_bug1p_Bet3p_Bet5p_Trs20p_Trs23p_Trs31p_Trs33p_complex: YKL004W_M8_COPII_common_ERGLA_Ypt1p_Uso1p_bug1p_Bet3p_Bet5p_Trs20p_Trs23p_Trs31p_Trs33p COPII fusion | H2O [cytoplasm] + GTP [cytoplasm] + YKL004W_M8_COP_coated [cytoplasm] → H+ [cytoplasm] + phosphate [cytoplasm] + GDP [cytoplasm] + YKL004W_M8 [Golgi] | several | - | - | -
YKL008C_Post_translation_PSTA_sec_BIP_NEFS_complex | 10 H2O [cytoplasm] + 10 ATP [cytoplasm] + YKL008C_translocate_3 [cytoplasm] → 10 H+ [cytoplasm] + 10 phosphate [cytoplasm] + 10 ADP [cytoplasm] + YKL008C [endoplasmic reticulum] | several | - | - | -
YKL008C_ERADM_sec_Sbh1p_Sss1p_Ssh1p_Cdc48p_Ubx2p_Ufd1p_Npl4p_complex: YKL008C M9 ERADM sec Sbh1p Sss1p Ssh1p Cdc48p Ubx2p Ufd1p Npl4p complex | 8 Ubiquitin_for_Transfer [cytoplasm] + YKL008C_M9_misf_G5 [endoplasmic reticulum] → 8 Ubiquitin [cytoplasm] + YKL008C_M9_misf_G6 [cytoplasm] | several | - | - | -
YKL008C_ERAD7A_sec_Dsk2p_Rad23p_Png1p_Uba1p_complex: YKL008C M9 ERAD sec Dsk2p Rad23p Png1p Uba1p complex | YKL008C_M9_misf_G6 [cytoplasm] → 2 N-acetyl-alpha-D-glucosamine 1-phosphate [cytoplasm] + 7 D-mannose [endoplasmic reticulum] + YKL008C_misfolding [cytoplasm] | several | - | - | -
YKL008C_COPII_ERGL_sec_Sec13p_Sec31p_Sec16p_Sed4p_Sec5p_Sec17p_complex: YKL008C_M8_COPII_common_ERGLA_Sec12p_Sar1p_Sec23p_Sec24p_Erv29p COPII formation | YKL008C_M8_COP_coated [endoplasmic reticulum] → YKL008C_M8_COP_coated [cytoplasm] | several | - | - | -
YKL008C_COPII_ERGL_sec_Ypt1p_Uso1p_bug1p_Bet3p_Bet5p_Trs20p_Trs23p_Trs31p_Trs33p_complex: YKL008C_M8_COPII_common_ERGLA_Ypt1p_Uso1p_bug1p_Bet3p_Bet5p_Trs20p_Trs23p_Trs31p_Trs33p COPII fusion | H2O [cytoplasm] + GTP [cytoplasm] + YKL008C_M8_COP_coated [cytoplasm] → H+ [cytoplasm] + phosphate [cytoplasm] + GDP [cytoplasm] + YKL008C_M8 [Golgi] | several | - | - | -
YKL008C_GLER_COPI_formation_sec_Arf1p_Gea1p_Gea2p_Rer1p_Erd2p_Cop1p_Sec26p_Sec27p_Sec21p_Ret2p_Sec28p_Ret3p_complex: YKL008C M8 GNG G4 mature GLER COPI formation Arf1p Gea1p Gea2p Rer1p Erd2p Cop1p Sec26p Sec27p Sec21p Ret2p Sec28p Ret3p | 2 H2O [cytoplasm] + 2 GTP [cytoplasm] + YKL008C_M8_GNG_G4_mature [Golgi] → 2 H+ [cytoplasm] + 2 phosphate [cytoplasm] + 2 GDP [cytoplasm] + YKL008C_M8_GNG_G4_mature_COPI_G1 [cytoplasm] | several | - | - | -
YKL008C_GLER_COPI_uncoating_and_fission_sec_Rer1p_Ret2p_Cop1p_Sec27p_Sec21p_Bet1p_complex: YKL008C M8 GNG G4 mature GLER COPI uncoating and fission Rer1p Ret2p Cop1p Sec27p Sec21p Bet1p | YKL008C_M8_GNG_G4_mature_COPI_G1 [cytoplasm] → YKL008C_mature [endoplasmic reticulum] | several | - | - | -
YKL008C_GLER3_Final_demand: YKL008C_M8_GNG_G4_mature_GLER3_final demand | YKL008C_mature [endoplasmic reticulum] → YKL008C_folding [endoplasmic reticulum membrane] | several | - | - | -
r_0263_2_complex_formation | YMR298W_folding [endoplasmic reticulum membrane] + YKL008C_folding [endoplasmic reticulum membrane] → r_0263_2_complex [cytoplasm] | several | - | - | -
r_0264_2_complex_formation | YMR298W_folding [endoplasmic reticulum membrane] + YKL008C_folding [endoplasmic reticulum membrane] → r_0264_2_complex [cytoplasm] | several | - | - | -
r_0265_2_complex_formation | YMR298W_folding [endoplasmic reticulum membrane] + YKL008C_folding [endoplasmic reticulum membrane] → r_0265_2_complex [cytoplasm] | several | - | - | -
r_0266_2_complex_formation | YMR298W_folding [endoplasmic reticulum membrane] + YKL008C_folding [endoplasmic reticulum membrane] → r_0266_2_complex [cytoplasm] | several | - | - | -
YKL016C_importing_m: Importing YKL016C into m | YKL016C_peptide [cytoplasm] → YKL016C_peptide [mitochondrion] | several | - | - | -
YKL016C_subunit_export_m: export YKL016C subunit from m | YKL016C_subunit [mitochondrion] → YKL016C_subunit [cytoplasm] | several | - | - | -